One subsystem of AGORA2 Staphylococcus aureus PPUKM 332 2009, a genome-scale metabolic model of Staphylococcus aureus PPUKM 332 2009, version 2.01: 5 reactions and 5 genes.

1. acetolactate decarboxylase, EC 4.1.1.5
   (S)-2-Acetolactate + H+ -> (R)-Acetoin + CO2  (cytosol)
   Genes: C767_RS0114145 or C767_RS0112100

2. acetoin dehydrogenase complex, EC 2.3.1.190
   (R)-Acetoin + CoA + NAD+ <-> Acetaldehyde + Acetyl-CoA + H+ + NADH  (cytosol)

3. R R butanediol dehydrogenase, EC 1.1.1.4
   R R 2 3 Butanediol + NAD+ <-> (R)-Acetoin + H+ + NADH  (cytosol)
   Genes: C767_RS0100650

4. acyl-CoA dehydrogenase (butanoyl-CoA), EC 1.3.8.1
   crotonoyl-CoA(4-) + H+ + NADH <-> Butanoyl-CoA + NAD+  (cytosol)
   Genes: C767_RS0112490 or C767_RS0100885

5. acyl-CoA dehydrogenase (hexanoyl-CoA), EC 1.3.8.1
   H+ + trans-Hex-2-enoyl-CoA + NADH <-> Hexanoyl-CoA (n-C6:0CoA) + NAD+  (cytosol)
   Genes: C767_RS0112490

Genes: C767_RS0114145, C767_RS0112100, C767_RS0112490, C767_RS0100885, C767_RS0100650

Subsystem: Butanoate metabolism